AGORA2 Bifidobacterium adolescentis DSM 20087: Bile acid metabolism
Organism: Bifidobacterium adolescentis DSM 20087
8 reactions.

1. Glycochenodeoxycholate hydrolysis by bile salt hydrolase (EC 3.5.1.24)
   glycochenodeoxycholate + H2O → chenodeoxycholate + Glycine + H+  (extracellular space)

2. Glycocholate hydrolysis by bile salt hydrolase (EC 3.5.1.24)
   glycocholate + H2O → Cholate + Glycine + H+  (extracellular space)

3. Glycodeoxycholate hydrolysis by bile salt hydrolase (EC 3.5.1.24)
   Glycodeoxycholic Acid + H2O → deoxycholic acid + Glycine + H+  (extracellular space)

4. Glycolithocholate hydrolysis by bile salt hydrolase (EC 3.5.1.24)
   glycolithocholate + H2O → lithocholate + Glycine  (extracellular space)

5. Taurochenodeoxycholate hydrolysis by bile salt hydrolase (EC 3.5.1.24, EC 3.5.1.74)
   H2O + taurochenodeoxycholate → chenodeoxycholate + H+ + Taurine  (extracellular space)

6. Taurocholate hydrolysis by bile salt hydrolase (EC 3.5.1.24)
   H2O + taurocholate → Cholate + H+ + Taurine  (extracellular space)

7. Taurodeoxycholate hydrolysis by bile salt hydrolase (EC 3.5.1.24)
   H2O + Taurodeoxycholic acid → deoxycholic acid + Taurine  (extracellular space)

8. Taurolithocholate hydrolysis by bile salt hydrolase (EC 3.5.1.24)
   taurolithocholate + H2O → lithocholate + Taurine  (extracellular space)